AGORA2 Staphylococcus aureus ST228 16035: Phenylalanine metabolism
Organism: Staphylococcus aureus ST228 16035
11 reactions and 11 genes.

1. 3-deoxy-D-arabino-heptulosonate 7-phosphate synthetase, EC 4.1.2.15
   D-Erythrose 4-phosphate + Water + Phosphoenolpyruvate -> 2-Dehydro-3-deoxy-D-arabino-heptonate 7-phosphate + hydrogenphosphate  (cytosol)
   Genes: unknown genes and Staphylococcus_aureus_ST228_16035__.RAST.CDS.1608

2. 3-dehydroquinate synthase, EC 4.2.3.4
   2-Dehydro-3-deoxy-D-arabino-heptonate 7-phosphate -> 3-Dehydroquinate + hydrogenphosphate  (cytosol)
   Genes: Staphylococcus_aureus_ST228_16035__.RAST.CDS.1337

3. 3-dehydroquinate dehydratase, irreversible, EC 4.2.1.10
   3-Dehydroquinate -> 3-Dehydroshikimate + Water  (cytosol)
   Genes: Staphylococcus_aureus_ST228_16035__.RAST.CDS.758

4. shikimate dehydrogenase, EC 1.1.1.25
   3-Dehydroshikimate + proton + Nicotinamide adenine dinucleotide phosphate - reduced <-> Nicotinamide adenine dinucleotide phosphate + Shikimate  (cytosol)
   Genes: Staphylococcus_aureus_ST228_16035__.RAST.CDS.1469

5. shikimate kinase, EC 2.7.1.71
   ATP + Shikimate -> ADP + proton + Shikimate 5-phosphate  (cytosol)
   Genes: 1075079.3.1401_1.peg

6. 3-phosphoshikimate 1-carboxyvinyltransferase, EC 2.5.1.19
   Phosphoenolpyruvate + Shikimate 5-phosphate <-> 5-O-(1-Carboxyvinyl)-3-phosphoshikimate + hydrogenphosphate  (cytosol)
   Genes: 1075079.3.1325_6.peg

7. chorismate synthase, EC 4.2.3.5
   5-O-(1-Carboxyvinyl)-3-phosphoshikimate -> chorismate + hydrogenphosphate  (cytosol)
   Genes: 1075079.3.1327.peg

8. chorismate mutase, EC 5.4.99.5
   chorismate -> Prephenate  (cytosol)
   Genes: 1075079.3.1597_10.peg

9. L-arogenate:2-oxoglutarate aminotransferase, EC 2.6.1.57
   L-Arogenate + Oxaloacetate <-> L-aspartate + Prephenate  (cytosol)
   Genes: 1075079.3.1795_21.peg or 1075079.3.668_17.peg

10. prephenate dehydratase, EC 4.2.1.51
   proton + Prephenate -> Carbon dioxide + Water + keto-phenylpyruvate  (cytosol)
   Genes: 1075079.3.1774_13.peg

11. Phenylalanine Transaminase, EC 2.6.1.1, 2.6.1.42, 2.6.1.5, 2.6.1.57, 2.6.1.58, 2.6.1.9
   2-Oxoglutarate + L-phenylalanine <-> L-glutamate + keto-phenylpyruvate  (cytosol)
   Genes: 1075079.3.1795_21.peg or 1075079.3.668_17.peg